Path2Models BMID000000140300: Vitamin B6 metabolism
Organism: Streptococcus pneumoniae (strain 670-6B)
8 reactions and 4 genes.
The model assigns no subsystems; reactions are grouped by the KEGG pathway of their KEGG reaction, so a group may be only a fragment of its pathway. Arrows are two-way because the pipeline did not curate directions.

reaction | equation | compartment | EC | gene rule | PMID
ATP:pyridoxal 5'-phosphotransferase | H(+) + pyridoxamine 5'-phosphate(1-) + ADP ⇌ ATP + pyridoxaminium(1+) | intracellular | 2.7.1.35 | SP670_1680 | -
pyridoxamine-5'-phosphate phosphohydrolase | H2O + pyridoxamine 5'-phosphate(1-) ⇌ pyridoxaminium(1+) + phosphate | intracellular | 3.1.3.74 | SP670_1680 | -
ATP:pyridoxine 5'-phosphotransferase | H(+) + pyridoxine 5'-phosphate(2-) + ADP ⇌ ATP + pyridoxine | intracellular | 2.7.1.-, 2.7.1.35 | SP670_1680 | -
pyridoxine-5'-phosphate phosphohydrolase | H2O + pyridoxine 5'-phosphate(2-) ⇌ pyridoxine + phosphate | intracellular | 3.1.3.74 | SP670_1680 | -
O-Phospho-4-hydroxy-L-threonine phospho-lyase (adding water) | H2O + 4-(phosphonooxy)-L-threonine ⇌ 4-hydroxy-L-threonine + phosphate | intracellular | 4.2.3.1 | SP670_2206 | -
Pyridoxal 5-phosphate synthase | H(+) + pyridoxal 5'-phosphate + 3 H2O + L-glutamate + phosphate ⇌ D-ribulose 5-phosphate(2-) + L-glutamine zwitterion + D-glyceraldehyde 3-phosphate | intracellular | 4.3.3.6 | SP670_0829 or SP670_0828 | -
ATP:pyridoxal 5'-phosphotransferase | H(+) + pyridoxal 5'-phosphate + ADP ⇌ ATP + pyridoxal | intracellular | 2.7.1.35 | SP670_1680 | -
pyridoxal-5'-phosphate phosphohydrolase | pyridoxal + phosphate ⇌ pyridoxal 5'-phosphate + H2O | intracellular | 3.1.3.74 | SP670_1680 | -